Purine metabolism in an organism or community that the file does not name
Subsystem of Model Exported from COBRA Toolbox (emilpaulitz/PCM), a genome-scale metabolic model of an organism or community that the file does not name. It holds 56 reactions and 25 genes.

reaction | equation | compartment | EC | gene rule | PMID
1-(5'-phosphoribosyl)-5-amino-4-(N-succinocarboxamide)-imidazole AMP-lyase | (2S)-2-[5-amino-1-(5-O-phosphonato-beta-D-ribosyl)imidazole-4-carboxamido]succinate + 1.83415 prot_G00377 → 5-amino-1-(5-phospho-D-ribosyl)imidazole-4-carboxamide + Fumarate | chloroplast | 4.3.2.2 | ATJea_1G41430 | -
1-(5'-phosphoribosyl)-5-amino-4-(N-succinocarboxamide)-imidazole AMP-lyase | (2S)-2-[5-amino-1-(5-O-phosphonato-beta-D-ribosyl)imidazole-4-carboxamido]succinate + 1.85519 prot_G01157 → 5-amino-1-(5-phospho-D-ribosyl)imidazole-4-carboxamide + Fumarate | chloroplast | 4.3.2.2 | ATJea_4G25610 | -
IMP_L-Aspartate ligase | Aspartate + Inosine 5-Monophosphate + Guanosine triphosphate + 2.22672 prot_G00880 → Orthophosphate + 2 H+, proton + adenylo-succinate + Guanosine diphosphate | chloroplast | 6.3.4.4 | ATJea_3G52910 | -
AMP aminohydrolase | Adenosine 5-monophosphate + H2O, water + H+, proton + 0.448082 prot_standard → Inosine 5-Monophosphate + Ammonia | chloroplast | 3.5.4.17, 3.5.4.6 | - | -
IMP 1,2-hydrolase (decyclizing) | H2O, water + Inosine 5-Monophosphate + 1.74832 prot_G00571 → 5-Formamidoimidazole-4-carboxamide ribotide | chloroplast | 3.5.4.10 | ATJea_2G34090 | -
IMP 1,2-hydrolase (decyclizing) (reversible) | 5-Formamidoimidazole-4-carboxamide ribotide + 1.74832 prot_G00571 → H2O, water + Inosine 5-Monophosphate | chloroplast | 3.5.4.10 | ATJea_2G34090 | -
ATP pyrophosphohydrolase | H2O, water + Adenosine 5-triphosphate + 0.448082 prot_standard → Adenosine 5-monophosphate + Diphosphate, Pyrophosphate + H+, proton | chloroplast | 3.1.4.1, 3.6.1.8, 3.6.1.9 | - | -
ATP:AMP phosphotransferase | Adenosine 5-monophosphate + Adenosine 5-triphosphate + 0.0174127 prot_G01524 → 2 Adenosine 5-diphosphate | chloroplast | 2.7.4.3 | ATJea_5G35650 | -
ATP:AMP phosphotransferase (reversible) | 2 Adenosine 5-diphosphate + 0.0174127 prot_G01524 → Adenosine 5-monophosphate + Adenosine 5-triphosphate | chloroplast | 2.7.4.3 | ATJea_5G35650 | -
adenosine 5'-monophosphate phosphohydrolase | Adenosine 5-monophosphate + H2O, water + 0.448082 prot_standard → Orthophosphate + Adenosine | chloroplast | 3.1.3.5 | - | -
ATP:adenosine 5'-phosphotransferase | Adenosine 5-triphosphate + Adenosine + 0.448082 prot_standard → Adenosine 5-monophosphate + Adenosine 5-diphosphate + H+, proton | chloroplast | 2.7.1.20 | - | -
AMP:diphosphate phospho-D-ribosyltransferase | Adenosine 5-monophosphate + Diphosphate, Pyrophosphate + 0.0271564 prot_P31166 → Adenine + 5-Phosphoribosyl 1-pyrophosphate | chloroplast | 2.4.2.7 | At1g27450 | -
AMP:diphosphate phospho-D-ribosyltransferase (reversible) | Adenine + 5-Phosphoribosyl 1-pyrophosphate + 0.785876 prot_P31166 → Adenosine 5-monophosphate + Diphosphate, Pyrophosphate | chloroplast | 2.4.2.7 | At1g27450 | -
guanosine-3',5'-bis(diphosphate) 3'-diphosphohydrolase (reversible) | Diphosphate, Pyrophosphate + H+, proton + Guanosine diphosphate + 0.448082 prot_standard → H2O, water + Guanosine 3',5'-bis(diphosphate) | chloroplast | 3.1.7.2 | - | -
GTP phosphohydrolase | H2O, water + Guanosine triphosphate + 0.448082 prot_standard → Orthophosphate + H+, proton + Guanosine diphosphate | chloroplast | 3.6.1.5, 3.6.5.1, 3.6.5.2, 3.6.5.3 | - | -
ATP:GMP phosphotransferase (reversible) | Adenosine 5-diphosphate + 2 H+, proton + Guanosine diphosphate + 0.126103 prot_Q94JM2 → Adenosine 5-triphosphate + GMP | chloroplast | 2.7.4.8 | At3g06200 | -
ATP:GDP phosphotransferase | Adenosine 5-triphosphate + Guanosine diphosphate + 0.00284732 prot_G01495 → Adenosine 5-diphosphate + Guanosine triphosphate | chloroplast | 2.7.4.6 | ATJea_5G62020 | -
ATP:IDP phosphotransferase (reversible) | Adenosine 5-diphosphate + ITP + 0.00284732 prot_G01495 → Adenosine 5-triphosphate + H+, proton + IDP | chloroplast | 2.7.4.6 | ATJea_5G62020 | -
ATP:GMP phosphotransferase | Adenosine 5-triphosphate + GMP + 0.126103 prot_Q94JM2 → Adenosine 5-diphosphate + 2 H+, proton + Guanosine diphosphate | chloroplast | 2.7.4.8 | At3g06200 | -
2'-deoxyadenosine 5'-diphosphate:oxidized-thioredoxin 2'-oxidoreductase | Adenosine 5-diphosphate + Thioredoxin + 0.448082 prot_standard → H2O, water + dADP + Thioredoxin disulfide | chloroplast | 1.17.4.1 | - | -
guanosine-3',5'-bis(diphosphate) 3'-diphosphohydrolase | H2O, water + Guanosine 3',5'-bis(diphosphate) + 0.448082 prot_standard → Diphosphate, Pyrophosphate + H+, proton + Guanosine diphosphate | chloroplast | 3.1.7.2 | - | -
5-phosphoribosylamine:diphosphate phospho-alpha-D-ribosyltransferase (glutamate-amidating) | Diphosphate, Pyrophosphate + Glutamate + 5-phospho-beta-D-ribosylaminium + 0.00688849 prot_G00511 → H2O, water + Glutamine + 5-Phosphoribosyl 1-pyrophosphate | chloroplast | 2.4.2.14 | ATJea_2G16670 | -
ADP-ribose ribophosphohydrolase | H2O, water + ADP-ribose + 71.2824 prot_P93740 → Adenosine 5-monophosphate + 4 H+, proton + D-Ribose 5-phosphate | chloroplast | 3.6.1.13, 3.6.1.21, 3.6.1.53 | At2g42070 | -
ATP:adenylylsulfate 3'-phosphotransferase | Adenosine 5-triphosphate + 3 H+, proton + Adenosine 5-phosphosulfate + 0.165483 prot_Q43295 → Adenosine 5-diphosphate + 3'-Phosphoadenylyl sulfate | chloroplast | 2.7.1.25 | At2g14750 | -
ATP:adenylylsulfate 3'-phosphotransferase | Adenosine 5-triphosphate + 3 H+, proton + Adenosine 5-phosphosulfate + 0.17765 prot_O49196 → Adenosine 5-diphosphate + 3'-Phosphoadenylyl sulfate | chloroplast | 2.7.1.25 | At4g39940 | -
ATP:adenylylsulfate 3'-phosphotransferase | Adenosine 5-triphosphate + 3 H+, proton + Adenosine 5-phosphosulfate + 0.18925 prot_Q84JF0 → Adenosine 5-diphosphate + 3'-Phosphoadenylyl sulfate | chloroplast | 2.7.1.25 | At5g67520 | -
ATP:IDP phosphotransferase | Adenosine 5-triphosphate + H+, proton + IDP + 0.00284732 prot_G01495 → Adenosine 5-diphosphate + ITP | chloroplast | 2.7.4.6 | ATJea_5G62020 | -
D-Ribose 1,5-phosphomutase (reversible) | 2 H+, proton + D-Ribose 5-phosphate + 0.0474518 prot_Q9SCY0 → alpha-D-Ribose 1-phosphate | chloroplast | 5.4.2.2 | At5g51820 | -
D-Ribose 1,5-phosphomutase | alpha-D-Ribose 1-phosphate + 0.0474518 prot_Q9SCY0 → 2 H+, proton + D-Ribose 5-phosphate | chloroplast | 5.4.2.2 | At5g51820 | -
IMP:NAD+ oxidoreductase | H2O, water + H+, proton + Inosine 5-Monophosphate + NAD+ + 0.448082 prot_standard → NADH + Xanthosine 5'-phosphate | chloroplast | 1.1.1.205 | - | -
IMP:NAD+ oxidoreductase (reversible) | NADH + Xanthosine 5'-phosphate + 0.448082 prot_standard → H2O, water + H+, proton + Inosine 5-Monophosphate + NAD+ | chloroplast | 1.1.1.205 | - | -
ADP-ribose ribophosphohydrolase | H2O, water + ADP-ribose + 79.2917 prot_Q9SZ63 → Adenosine 5-monophosphate + 4 H+, proton + D-Ribose 5-phosphate | chloroplast | 3.6.1.13, 3.6.1.21, 3.6.1.53 | At4g11980 | -
ATP:guanosine 5'-phosphotransferase | Adenosine 5-triphosphate + H+, proton + Guanosine + 0.448082 prot_standard → Adenosine 5-diphosphate + GMP | chloroplast | 2.7.1.73 | - | -
guanosine 5'-monophosphate phosphohydrolase | H2O, water + GMP + 0.448082 prot_standard → Orthophosphate + 2 H+, proton + Guanosine | chloroplast | 3.1.3.5 | - | -
ATP:dGDP phosphotransferase | Adenosine 5-triphosphate + H+, proton + dGDP + 0.00342846 prot_O49203 → Adenosine 5-diphosphate + dGTP | chloroplast | 2.7.4.6 | At4g11010 | -
ATP:dGDP phosphotransferase | Adenosine 5-triphosphate + H+, proton + dGDP + 0.00343365 prot_Q8LAH8 → Adenosine 5-diphosphate + dGTP | chloroplast | 2.7.4.6 | At4g23900 | -
ATP:dGDP phosphotransferase | Adenosine 5-triphosphate + H+, proton + dGDP + 0.00340394 prot_O64903 → Adenosine 5-diphosphate + dGTP | chloroplast | 2.7.4.6 | At5g63310 | -
2'-deoxyguanosine 5'-diphosphate:oxidized-thioredoxin 2'-oxidoreductase | 3 H+, proton + Thioredoxin + Guanosine diphosphate + 0.448082 prot_standard → H2O, water + Thioredoxin disulfide + dGDP | chloroplast | 1.17.4.1 | - | -
5-phosphoribosylamine:diphosphate phospho-alpha-D-ribosyltransferase (glutamate-amidating) (reversible) | H2O, water + Glutamine + 5-Phosphoribosyl 1-pyrophosphate + 0.00688849 prot_G00511 → Diphosphate, Pyrophosphate + Glutamate + 5-phospho-beta-D-ribosylaminium | chloroplast | 2.4.2.14 | ATJea_2G16670 | -
5-phosphoribosylamine:diphosphate phospho-alpha-D-ribosyltransferase (glutamate-amidating) | Diphosphate, Pyrophosphate + Glutamate + 5-phospho-beta-D-ribosylaminium + 0.00676335 prot_G01182 → H2O, water + Glutamine + 5-Phosphoribosyl 1-pyrophosphate | chloroplast | 2.4.2.14 | ATJea_4G41760 | -
5-phosphoribosylamine:diphosphate phospho-alpha-D-ribosyltransferase (glutamate-amidating) (reversible) | H2O, water + Glutamine + 5-Phosphoribosyl 1-pyrophosphate + 0.00676335 prot_G01182 → Diphosphate, Pyrophosphate + Glutamate + 5-phospho-beta-D-ribosylaminium | chloroplast | 2.4.2.14 | ATJea_4G41760 | -
5-phosphoribosylamine:diphosphate phospho-alpha-D-ribosyltransferase (glutamate-amidating) | Diphosphate, Pyrophosphate + Glutamate + 5-phospho-beta-D-ribosylaminium + 0.00647583 prot_G01155 → H2O, water + Glutamine + 5-Phosphoribosyl 1-pyrophosphate | chloroplast | 2.4.2.14 | ATJea_4G45750 | -
5-phosphoribosylamine:diphosphate phospho-alpha-D-ribosyltransferase (glutamate-amidating) (reversible) | H2O, water + Glutamine + 5-Phosphoribosyl 1-pyrophosphate + 0.00647583 prot_G01155 → Diphosphate, Pyrophosphate + Glutamate + 5-phospho-beta-D-ribosylaminium | chloroplast | 2.4.2.14 | ATJea_4G45750 | -
xanthosine-5'-phosphate:L-glutamine amido-ligase (AMP-forming) | H2O, water + Adenosine 5-triphosphate + Glutamine + Xanthosine 5'-phosphate + 0.448082 prot_standard → Adenosine 5-monophosphate + Diphosphate, Pyrophosphate + Glutamate + 2 H+, proton + GMP | chloroplast | 6.3.5.2 | - | -
1-(5-phospho-D-ribosyl)-5-amino-4-imidazolecarboxylate carboxy-lyase | H+, proton + 5-amino-1-(5-phosphonato-D-ribosyl)imidazolium-4-carboxylate + 0.209747 prot_G00436 → 5-Aminoimidazole ribonucleotide + CO2, carbon dioxide | chloroplast | 4.1.1.21 | ATJea_2G36650 | -
1-(5-phospho-D-ribosyl)-5-amino-4-imidazolecarboxylate carboxy-lyase (reversible) | 5-Aminoimidazole ribonucleotide + CO2, carbon dioxide + 0.209747 prot_G00436 → H+, proton + 5-amino-1-(5-phosphonato-D-ribosyl)imidazolium-4-carboxylate | chloroplast | 4.1.1.21 | ATJea_2G36650 | -
rxn01375 | H2O, water + ADP-ribose + 1.50063 prot_Q9SZ63 → Adenosine 5-monophosphate + 2 H+, proton + alpha-D-Ribose 1-phosphate | chloroplast | 3.6.1.21 | At4g11980 | -
xanthosine-5'-phosphate:ammonia ligase (AMP-forming) | Adenosine 5-triphosphate + Xanthosine 5'-phosphate + Ammonia + 0.448082 prot_standard → Adenosine 5-monophosphate + Diphosphate, Pyrophosphate + 2 H+, proton + GMP | chloroplast | 6.3.5.2 | - | -
ATP:dADP phosphotransferase | Adenosine 5-triphosphate + dADP + 0.00284732 prot_G01495 → Adenosine 5-diphosphate + dATP | chloroplast | 2.7.4.6 | ATJea_5G62020 | -
ATP:GTP 3'-diphosphotransferase | Adenosine 5-triphosphate + Guanosine triphosphate + 0.174355 prot_Q9SYH1 → Adenosine 5-monophosphate + Guanosine 3'-diphosphate 5'-triphosphate | chloroplast | 2.7.6.5 | At1g54130 | -
ATP:GTP 3'-diphosphotransferase | Adenosine 5-triphosphate + Guanosine triphosphate + 0.172887 prot_Q9LVJ3 → Adenosine 5-monophosphate + Guanosine 3'-diphosphate 5'-triphosphate | chloroplast | 2.7.6.5 | At3g14050 | -
ATP:GTP 3'-diphosphotransferase | Adenosine 5-triphosphate + Guanosine triphosphate + 0.145621 prot_Q84R11 → Adenosine 5-monophosphate + Guanosine 3'-diphosphate 5'-triphosphate | chloroplast | 2.7.6.5 | At3g17470 | -
ATP:GTP 3'-diphosphotransferase | Adenosine 5-triphosphate + Guanosine triphosphate + 0.215857 prot_F4JHA2 → Adenosine 5-monophosphate + Guanosine 3'-diphosphate 5'-triphosphate | chloroplast | 2.7.6.5 | At4g02260 | -
formate:N1-(5-phospho-beta-D-ribosyl)glycinamide ligase (ADP-forming) | Adenosine 5-triphosphate + Formate + 5-phosphoribosylglycineamide + 0.448082 prot_standard → Adenosine 5-diphosphate + Orthophosphate + H+, proton + 5-phosphoribosyl-formylglycinamide | chloroplast | 6.3.1.21 | - | -
N6-(1,2-dicarboxyethyl)AMP AMP-lyase (fumarate-forming) | adenylo-succinate + 1.83415 prot_G00377 → Adenosine 5-monophosphate + Fumarate | chloroplast | 4.3.2.2 | ATJea_1G41430 | -
N6-(1,2-dicarboxyethyl)AMP AMP-lyase (fumarate-forming) | adenylo-succinate + 1.85519 prot_G01157 → Adenosine 5-monophosphate + Fumarate | chloroplast | 4.3.2.2 | ATJea_4G25610 | -

Genes: ATJea_3G52910, ATJea_5G35650, At1g27450, ATJea_5G62020, At3g06200, At1g54130, At3g14050, At3g17470, At4g02260, At2g14750, At4g39940, At5g67520, At2g42070, At4g11980, At5g51820, ATJea_2G16670, ATJea_4G41760, ATJea_4G45750, ATJea_1G41430, ATJea_4G25610, ATJea_2G34090, At4g11010, At4g23900, At5g63310, ATJea_2G36650